# Cardiolipin Biosynthesis CL(10:0/13:0/a-15:0/i-22:0) (SMP0599081)

Organism: Rattus norvegicus
Category: Metabolite Pathway / Metabolic
Propagated by homology from SMP0177220

## Description
Cardiolipin (CL) is an important component of the inner mitochondrial membrane where it constitutes about 20% of the total lipid composition. It is essential for the optimal function of numerous enzymes that are involved in mitochondrial energy metabolism (Wikipedia). Cardiolipin biosynthesis occurs mainly in the mitochondria, but there also exists an alternative synthesis route for CDP-diacylglycerol that takes place in the endoplasmic reticulum. This second route may supplement this pathway. All membrane-localized enzymes are coloured dark green in the image. First, dihydroxyacetone phosphate (or glycerone phosphate) from glycolysis is used by the cytosolic enzyme glycerol-3-phosphate dehydrogenase [NAD(+)] to synthesize sn-glycerol 3-phosphate. Second, the mitochondrial outer membrane enzyme glycerol-3-phosphate acyltransferase esterifies an acyl-group to the sn-1 position of sn-glycerol 3-phosphate to form 1-acyl-sn-glycerol 3-phosphate (lysophosphatidic acid or LPA). Third, the enzyme 1-acyl-sn-glycerol-3-phosphate acyltransferase converts LPA into phosphatidic acid (PA or 1,2-diacyl-sn-glycerol 3-phosphate) by esterifying an acyl-group to the sn-2 position of the glycerol backbone. PA is then transferred to the inner mitochondrial membrane to continue cardiolipin synthesis. Fourth, magnesium-dependent phosphatidate cytidylyltransferase catalyzes the conversion of PA into CDP-diacylglycerol. Fifth, CDP-diacylglycerol--glycerol-3-phosphate 3-phosphatidyltransferase synthesizes phosphatidylglycerophosphate (PGP). Sixth, phosphatidylglycerophosphatase and protein-tyrosine phosphatase dephosphorylates PGP to form phosphatidylglycerol (PG). Last, cardiolipin synthase catalyzes the synthesis of cardiolipin by transferring a phosphatidyl group from a second CDP-diacylglycerol to PG. It requires a divalent metal cation cofactor.

## References
PMID 15057822, PMID 22673903, PMID 15489334, PMID 15632090